One subsystem of SRR9205996.asm1 (Gibbons-Lab/2021_microbiome_course_data), a genome-scale metabolic model of an organism or community that the file does not name: 20 reactions and 16 genes.
The model file names no subsystems; reactions are grouped by the subsystem or pathway that their identifiers have in BiGG, VMH, KEGG or MetaCyc, so a group may be only a fragment of its pathway.

reaction | equation | compartment | EC | gene rule | PMID
3-hydroxyisobutyryl-CoA hydrolase | (S)-3-Hydroxyisobutyryl-CoA + H2O -> 3-Hydroxy-2-methylpropanoate + Coenzyme A + H+ | cytosol | 3.1.2.4 | - | -
Acyl CoA dehydrogenase  isobutyryl CoA | 2 Isobutyryl-CoA + O2 -> 2 2-Methylprop-2-enoyl-CoA + 2 H2O | cytosol | 1.3.99.2 | - | -
Dihydroxy-acid dehydratase (2,3-dihydroxy-3-methylbutanoate) | (R)-2,3-Dihydroxy-3-methylbutanoate -> 3-Methyl-2-oxobutanoate + H2O | cytosol | 4.2.1.9 | k141_14_75 | -
2-isopropylmalate synthase | 3-Methyl-2-oxobutanoate + Acetyl-CoA + H2O -> 3-Carboxy-3-hydroxy-4-methylpentanoate + Coenzyme A + H+ | cytosol | 2.3.3.13 | k141_21_29 or k141_38_34 | -
2-isopropylmalate hydratase | 2-Isopropylmaleate + H2O <-> 3-Carboxy-3-hydroxy-4-methylpentanoate | cytosol | 4.2.1.33 | k141_10_89 or k141_10_90 or (k141_10_89 and k141_10_90) | -
Valine transaminase | 2-Oxoglutarate + L-Valine <-> 3-Methyl-2-oxobutanoate + L-Glutamate | cytosol | 2.6.1.42, 2.6.1.6 | k141_10_151 | -
Valine-pyruvate aminotransferase | 3-Methyl-2-oxobutanoate + L-Alanine <-> Pyruvate + L-Valine | cytosol | 2.6.1.66 | k141_34_237 | -
2-aceto-2-hydroxybutanoate synthase | 2-Oxobutanoate + H+ + Pyruvate -> (S)-2-Aceto-2-hydroxybutanoate + CO2 | cytosol | 2.2.1.6 | k141_10_239 or k141_34_73 or k141_37_35 or (k141_10_239 and k141_34_73) | -
Ketol-acid reductoisomerase (2-Acetolactate) | (S)-2-Aceto-2-hydroxybutanoate + H+ + Nicotinamide adenine dinucleotide phosphate - reduced <-> (R)-2,3-Dihydroxy-3-methylpentanoate + Nicotinamide adenine dinucleotide phosphate | cytosol | 1.1.1.86 | k141_6_36 | -
Dihydroxy-acid dehydratase (2,3-dihydroxy-3-methylpentanoate) | (R)-2,3-Dihydroxy-3-methylpentanoate -> (S)-3-Methyl-2-oxopentanoate + H2O | cytosol | 4.2.1.9 | k141_14_75 | -
Isoleucine transaminase | 2-Oxoglutarate + L-Isoleucine <-> (S)-3-Methyl-2-oxopentanoate + L-Glutamate | cytosol | 2.6.1.42 | k141_10_151 | -
Leucine transaminase | 2-Oxoglutarate + L-Leucine <-> 4-Methyl-2-oxopentanoate + L-Glutamate | cytosol | 2.6.1.42, 2.6.1.6, 2.6.1.67 | k141_10_151 | -
Acetolactate synthase | H+ + 2 Pyruvate -> (S)-2-Acetolactate + CO2 | cytosol | 2.2.1.6 | k141_10_2 or k141_10_239 or k141_34_73 or (k141_10_239 and k141_34_73) | -
Ketol-acid reductoisomerase (2,3-dihydroxy-3-methylbutanoate) | (R)-2,3-Dihydroxy-3-methylbutanoate + Nicotinamide adenine dinucleotide phosphate <-> (S)-2-Acetolactate + H+ + Nicotinamide adenine dinucleotide phosphate - reduced | cytosol | 1.1.1.383, 1.1.1.86 | k141_6_36 | -
3-isopropylmalate dehydrogenase | 3-Carboxy-2-hydroxy-4-methylpentanoate + Nicotinamide adenine dinucleotide -> 3-Carboxy-4-methyl-2-oxopentanoate + H+ + Nicotinamide adenine dinucleotide - reduced | cytosol | 1.1.1.85 | k141_10_215 or k141_21_178 | -
2-Oxo-4-methyl-3-carboxypentanoate decarboxylation | 3-Carboxy-4-methyl-2-oxopentanoate + H+ -> 4-Methyl-2-oxopentanoate + CO2 | cytosol | 1.1.1.85 | k141_10_215 or k141_21_178 (can also be spontaneous) | -
3-isopropylmalate dehydratase | 3-Carboxy-2-hydroxy-4-methylpentanoate <-> 2-Isopropylmaleate + H2O | cytosol | 4.2.1.33 | k141_10_89 or k141_10_90 or (k141_10_89 and k141_10_90) | -
Methylmalonate semialdehyde dehydrogenase | 2-Methyl-3-oxopropanoate + Coenzyme A + Nicotinamide adenine dinucleotide -> CO2 + Nicotinamide adenine dinucleotide - reduced + Propanoyl-CoA | cytosol | 1.2.1.27 | k141_19_87 | -
L-threonine deaminase | L-Threonine -> 2-Oxobutanoate + Ammonium | cytosol | 4.3.1.19 | k141_10_2 or k141_12_17 or k141_34_73 | -
Isoleucine biosynthesi step i | 2-Oxobutanoate + Hydroxy ethyl Thiamin diphosphate -> (S)-2-Aceto-2-hydroxybutanoate + Thiamine diphosphate | cytosol | - | k141_34_73 | -

Genes: k141_10_239, k141_34_73, k141_37_35, k141_10_2, k141_14_75, k141_10_151, k141_10_215, k141_21_178, k141_10_89, k141_10_90, k141_21_29, k141_38_34, k141_6_36, k141_19_87, k141_12_17, k141_34_237

Subsystem: Valine, leucine, and isoleucine metabolism